709_or_mb1_mdr_rdr_dp_mb2_lib_bz_fix (emmaatlls/git_repository_emma): Lipids
Organism: an organism or community that the file does not name
23 reactions and 25 genes.
The model file names no subsystems; reactions are grouped by the subsystem or pathway that their identifiers have in BiGG, VMH, KEGG or MetaCyc, so a group may be only a fragment of its pathway.

- Acetyl-CoA + Decanoyl CoA <=> 3-Oxododecanoyl-CoA + CoA in the cytosol. Acetyl CoA C acyltransferase  decanoyl CoA (EC 2.3.1.16), encoded by BFONLB_06419. Rhea 31183, 31184; KEGG R04742; MetaNetX MNXR95200.
- Acetyl-CoA + Dodecanoyl CoA n C120CoA <=> 3-Oxotetradecanoyl-CoA + CoA in the cytosol. Acetyl CoA C acyltransferase  dodecanoyl CoA, encoded by BFONLB_06419. MetaNetX MNXR95202.
- 2 2-Methylbutanoyl-CoA + O2 => 2 Trans-2-Methylbut-2-enoyl-CoA + 2 H2O in the cytosol. Acyl CoA dehydrogenase  2 methylbutnoyl CoA (EC 1.3.99.2), encoded by BFONLB_02819 or BFONLB_03426 or BFONLB_06420. MetaNetX MNXR95309.
- Decanoyl CoA + NAD+ <=> Trans-Dec-2-enoyl-CoA + H+ + NADH in the cytosol. Acyl CoA dehydrogenase  decanoyl CoA (EC 1.3.99.3), encoded by BFONLB_06112 or BFONLB_06113. MetaNetX MNXR95312.
- Dodecanoyl CoA n C120CoA + NAD+ <=> H+ + NADH + Trans Dodec 2 enoyl CoA in the cytosol. Acyl CoA dehydrogenase  dodecanoyl CoA, encoded by BFONLB_06112 or BFONLB_06113. MetaNetX MNXR95314.
- (S)-3-Hydroxydodecanoyl-CoA <=> H2O + Trans Dodec 2 enoyl CoA in the cytosol. 3 hydroxyacyl CoA dehydratase  3 hydroxydodecanoyl CoA (EC 4.2.1.17, 4.2.1.74), encoded by BFONLB_03422 or BFONLB_06920. Rhea 31075, 31076; KEGG R04170; MetaNetX MNXR97890.
- NAD+ + Palmitoyl-CoA (n-C16:0CoA) <=> H+ + Trans-Hexadec-2-enoyl-CoA + NADH in the cytosol. Acyl-CoA dehydrogenase (hexadecanoyl-CoA), encoded by BFONLB_06112 or BFONLB_06113. Rhea 46072, 46073; MetaNetX MNXR95316.
- H+ + H2O + 2-Methylprop-2-enoyl-CoA <=> S 3 Hydroxyisobutyryl CoA C25H38N7O18P3S in the cytosol. Enoyl CoA hydratase  bacterial (EC 4.2.1.17), encoded by BFONLB_03422 or BFONLB_06920. Rhea 31175, 31176; KEGG R04224; MetaNetX MNXR138263.
- ATP + CoA + Fatty acid (Iso-C14:0) <=> AMP + Iso C140 CoA + Diphosphate in the cytosol. Fatty acid  CoA ligase  Iso C140, encoded by BFONLB_02159 or BFONLB_04769 or BFONLB_04994 or BFONLB_06917. MetaNetX MNXR99146.
- 0.1 Palmitoyl-CoA (n-C16:0CoA) + 0.03 Tetradecanoyl-CoA (n-C14:0CoA) + 0.01 1 Acyl sn glycerol 3 phsophate + 0.07 Iso C170 CoA + 0.17 Anteiso C170 CoA + 0.01 Iso C140 CoA + 0.2 Iso C150 CoA + 0.34 Anteiso C150 CoA + 0.05 Iso C160 CoA + 0.03 Stearyl CoA n C180CoA <=> CoA + 0.01 1 2 diacyl sn glycerol 3 phosphate in the cytosol. 1 acylglycerol 3 phosphate O acyltransferase, encoded by BFONLB_05688. MetaNetX MNXR142623.
- 0.01 1 2 diacyl sn glycerol 3 phosphate + H2O => 0.01 1 2 diacylglycerol + Phosphate in the cytosol. Phosphatidic acid phosphatase, no gene assigned. MetaNetX MNXR143266.
- 0.01 1 2 diacylglycerol + ATP => 0.01 1 2 diacyl sn glycerol 3 phosphate + ADP + H+ in the cytosol. Diacylglycerol kinase, encoded by BFONLB_07136. MetaNetX MNXR142719.
- 0.01 1 2 diacylglycerol + 2 UDPglucose => 0.01 Diglucosyl 1 2 diacylglycerol + 2 H+ + 2 UDP in the cytosol. UDP glucosyltransferase  diglucosyl, encoded by BFONLB_05382. MetaNetX MNXR143439.
- Glycerol 3-phosphate + 0.1 Palmitoyl-CoA (n-C16:0CoA) + 0.03 Tetradecanoyl-CoA (n-C14:0CoA) + 0.07 Iso C170 CoA + 0.17 Anteiso C170 CoA + 0.01 Iso C140 CoA + 0.2 Iso C150 CoA + 0.34 Anteiso C150 CoA + 0.05 Iso C160 CoA + 0.03 Stearyl CoA n C180CoA => CoA + 0.01 1 Acyl sn glycerol 3 phsophate in the cytosol. Glycerol 3 phosphate O acyltransferase, no gene assigned. MetaNetX MNXR143119.
- ATP + CoA + Fatty acid (Iso-C15:0) <=> AMP + Iso C150 CoA + Diphosphate in the cytosol. Fatty acid  CoA ligase  Iso C150, encoded by BFONLB_02159 or BFONLB_04769 or BFONLB_04994 or BFONLB_06917. MetaNetX MNXR99151.
- ATP + CoA + Fatty acid (Anteiso-C15:0) <=> AMP + Anteiso C150 CoA + Diphosphate in the cytosol. Fatty acid  CoA ligase  anteiso C150, encoded by BFONLB_02159 or BFONLB_04769 or BFONLB_04994 or BFONLB_06917. MetaNetX MNXR99152.
- ATP + CoA + Fatty acid (iso-C16:0) <=> AMP + Iso C160 CoA + Diphosphate in the cytosol. Fatty acid  CoA ligase  Iso C160, encoded by BFONLB_02159 or BFONLB_04769 or BFONLB_04994 or BFONLB_06917. MetaNetX MNXR99154.
- ATP + CoA + Fatty acid (Iso-C17:0) <=> AMP + Iso C170 CoA + Diphosphate in the cytosol. Fatty acid  CoA ligase  Iso C170, encoded by BFONLB_02159 or BFONLB_04769 or BFONLB_04994 or BFONLB_06917. MetaNetX MNXR99160.
- ATP + CoA + Fatty acid (Anteiso-C17:0) <=> AMP + Anteiso C170 CoA + Diphosphate in the cytosol. Fatty acid  CoA ligase  anteiso C170, encoded by BFONLB_02159 or BFONLB_04769 or BFONLB_04994 or BFONLB_06917. MetaNetX MNXR99161.
- Acetoacetyl-CoA + H+ + NADH <=> S 3 Hydroxybutyryl CoA + NAD+ in the cytosol. 3 hydroxyacyl CoA dehydrogenase  acetoacetyl CoA (EC 1.1.1.35), encoded by BFONLB_06111 or BFONLB_06418. Rhea 30799, 30800; KEGG R01975; MetaNetX MNXR100541.
- S 3 Hydroxybutyryl CoA <=> Crotonoyl-CoA + H2O in the cytosol. 3 hydroxyacyl CoA dehydratase  3 hydroxybutanoyl CoA (EC 4.2.1.150, 4.2.1.17, 4.2.1.55), encoded by BFONLB_03422 or BFONLB_06920. Rhea 26558, 26559; KEGG R03026; MetaNetX MNXR97883.
- 3-Hydroxy-2-methylpropanoate + NAD+ => H+ + S Methylmalonate semialdehyde + NADH in the cytosol. 3 hydroxyacyl CoA dehydrogenase, encoded by BFONLB_06418. MetaNetX MNXR100553.
- Acetyl-CoA + 17 H+ + 6 Malonyl CoA + 12 NADPH => 6 CO2 + 7 CoA + 5 H2O + 12 NADP+ + Tetradecanoate (n-C14:0) in the cytosol. B-ketoacyl synthetase (n-C14:0) (EC 2.3.1.41), encoded by (BFONLB_01882 and BFONLB_01883 and BFONLB_04094 and BFONLB_04682 and BFONLB_06177) or (BFONLB_01882 and BFONLB_01883 and BFONLB_03000 and BFONLB_04638 and BFONLB_04682 and BFONLB_04684). MetaNetX MNXR100917.